One subsystem of SRR9220244.asm1 (Gibbons-Lab/2021_microbiome_course_data), a genome-scale metabolic model of an organism or community that the file does not name: 73 reactions and 3 genes.
The model file names no subsystems; reactions are grouped by the subsystem or pathway that their identifiers have in BiGG, VMH, KEGG or MetaCyc, so a group may be only a fragment of its pathway.

1. 3 Hydroxyacyl ACPCoA Transacylase
   (R)-3-Hydroxyoctanoyl-[acyl-carrier protein] + CoA <-> Acyl carrier protein + (R)-Hydroxyoctanoyl-CoA  (cytosol)
   MetaNetX MNXR94875

2. R hydroxy acyl CoA thioesterase  C80
   (R)-Hydroxyoctanoyl-CoA + H2O -> 3 hydroxyoctanoic acid + CoA + H+  (cytosol)
   Genes: k141_249_9

3. R 3 Hydroxyacid Acyl CoA Synthetase  C80
   3 hydroxyoctanoic acid + ATP + CoA -> (R)-Hydroxyoctanoyl-CoA + AMP + Diphosphate  (cytosol)
   Genes: k141_90_112

4. 3R  3 Hydroxyacyl CoANADP oxidoreductase, EC 1.1.1.36
   3-Oxooctanoyl-CoA + H+ + NADPH <-> (R)-Hydroxyoctanoyl-CoA + NADP+  (cytosol)
   Genes: k141_233_52
   MetaNetX MNXR104024

5. R 3 Hydroxyacid Acyl CoA Synthetase  C40
   ATP + (R)-3-Hydroxybutanoate + CoA -> (R)-3-Hydroxybutyryl-CoA + AMP + Diphosphate  (cytosol)
   Genes: k141_90_112

6. 3 Hydroxy 4 Acetylthiobutanoyl CoA Hydrolase
   3 Hydroxy 4 acetylthiobutanyl CoA + H2O -> 3 Hydroxy 4 acetylthiobutanoic acid + CoA + H+  (cytosol)
   Genes: k141_249_9

7. 3R  3 Hydroxyacyl CoANADP oxidoreductase, EC 1.1.1.36
   3-Oxodecanoyl-CoA + H+ + NADPH <-> (R)-Hydroxydecanoyl-CoA + NADP+  (cytosol)
   Genes: k141_233_52
   MetaNetX MNXR104020

8. R hydroxy acyl CoA thioesterase  C100
   (R)-Hydroxydecanoyl-CoA + H2O -> 3 hydroxydecanoic acid + CoA + H+  (cytosol)
   Genes: k141_249_9

9. R 3 Hydroxyacid Acyl CoA Synthetase  C100
   3 hydroxydecanoic acid + ATP + CoA -> (R)-Hydroxydecanoyl-CoA + AMP + Diphosphate  (cytosol)
   Genes: k141_90_112

10. 3R  3 Hydroxyacyl CoANADP oxidoreductase
   3 oxo 4Z decenoyl CoA + H+ + NADPH <-> 3 Hydroxy 4Z decenoyl CoA + NADP+  (cytosol)
   Genes: k141_233_52

11. 3 hydroxyacyl Coa dehydratase   R  3 hydroxy  4Z  decenyl CoA
   3 Hydroxy 4Z decenoyl CoA <-> 2 trans 4 cis decadienoyl CoA + H2O  (cytosol)

12. R hydroxy phenyl acyl CoA thioesterase  C101
   3 Hydroxy 4Z decenoyl CoA + H2O -> 3 Hydroxy 4Z decenic acid + CoA + H+  (cytosol)
   Genes: k141_249_9

13. R 3 Hydroxyacid Acyl CoA Synthetase  C101
   3 Hydroxy 4Z decenic acid + ATP + CoA -> 3 Hydroxy 4Z decenoyl CoA + AMP + Diphosphate  (cytosol)
   Genes: k141_90_112

14. R  Hydroxyacyl CoANADP oxidoreductase
   3-Oxododecanoyl-CoA + H+ + NADPH <-> (R)-3-Hydroxydodecanoyl-CoA + NADP+  (cytosol)
   Genes: k141_233_52
   Rhea 45848, 45849; MetaNetX MNXR104021

15. R hydroxy acyl CoA thioesterase  C120
   (R)-3-Hydroxydodecanoyl-CoA + H2O -> 3 Hydroxydodecanoic acid + CoA + H+  (cytosol)
   Genes: k141_249_9

16. R 3 Hydroxyacid Acyl CoA Synthetase  C120
   3 Hydroxydodecanoic acid + ATP + CoA -> (R)-3-Hydroxydodecanoyl-CoA + AMP + Diphosphate  (cytosol)
   Genes: k141_90_112

17. R  Hydroxyacyl CoANADP oxidoreductase
   3 oxo 5Z dodedecenyl CoA + H+ + NADPH <-> (R)-Hydroxydodecanoyl-5-en-CoA + NADP+  (cytosol)
   Genes: k141_233_52

18. R hydroxy acyl CoA thioesterase  C121
   (R)-Hydroxydodecanoyl-5-en-CoA + H2O -> 3 Hydroxydodecanoic 5 en acid + CoA + H+  (cytosol)
   Genes: k141_249_9

19. R 3 Hydroxyacid Acyl CoA Synthetase  C121
   3 Hydroxydodecanoic 5 en acid + ATP + CoA -> (R)-Hydroxydodecanoyl-5-en-CoA + AMP + Diphosphate  (cytosol)
   Genes: k141_90_112

20. R  Hydroxyacyl CoANADP oxidoreductase
   3 oxo 6Z dodedecenyl CoA + H+ + NADPH <-> 3 hydroxy 6Z dodedecenyl CoA + NADP+  (cytosol)
   Genes: k141_233_52

21. R hydroxy acyl CoA thioesterase  C121d6
   3 hydroxy 6Z dodedecenyl CoA + H2O -> 3 Hydroxydodecanoic 6 en acid + CoA + H+  (cytosol)
   Genes: k141_249_9

22. R 3 Hydroxyacid Acyl CoA Synthetase  C121d6
   3 Hydroxydodecanoic 6 en acid + ATP + CoA -> 3 hydroxy 6Z dodedecenyl CoA + AMP + Diphosphate  (cytosol)
   Genes: k141_90_112

23. 3R  3 Hydroxyacyl CoANADP oxidoreductase, EC 1.1.1.36
   3-Oxotetradecanoyl-CoA + H+ + NADPH <-> (R)-3-hydroxytetradecanoyl-coa + NADP+  (cytosol)
   Genes: k141_233_52
   MetaNetX MNXR104022

24. R hydroxy acyl CoA thioesterase  C140
   (R)-3-hydroxytetradecanoyl-coa + H2O -> 3 Hydroxytetradecanoic acid + CoA + H+  (cytosol)
   Genes: k141_249_9

25. R 3 Hydroxyacid Acyl CoA Synthetase  C140
   3 Hydroxytetradecanoic acid + ATP + CoA -> (R)-3-hydroxytetradecanoyl-coa + AMP + Diphosphate  (cytosol)
   Genes: k141_90_112

26. R  Hydroxyacyl CoANADP oxidoreductase
   3 oxo 5Z tetradecenyl CoA + H+ + NADPH <-> 3 hydroxy 5Z tetradecenyl CoA + NADP+  (cytosol)
   Genes: k141_233_52

27. R hydroxy acyl CoA thioesterase  C141
   3 hydroxy 5Z tetradecenyl CoA + H2O -> 3 hydroxy 5Z tetradecenic acid + CoA + H+  (cytosol)
   Genes: k141_249_9

28. R 3 Hydroxyacid Acyl CoA Synthetase  C141
   3 hydroxy 5Z tetradecenic acid + ATP + CoA -> 3 hydroxy 5Z tetradecenyl CoA + AMP + Diphosphate  (cytosol)
   Genes: k141_90_112

29. R  Hydroxyacyl CoANADP oxidoreductase
   3 oxo 7Z tetradecenyl CoA + H+ + NADPH <-> (R)-3-hydroxy-cis-myristol-7-eoyl-CoA + NADP+  (cytosol)
   Genes: k141_233_52

30. R hydroxy acyl CoA thioesterase  C141
   (R)-3-hydroxy-cis-myristol-7-eoyl-CoA + H2O -> 3 hydroxy cis myristol 7 en + CoA + H+  (cytosol)
   Genes: k141_249_9

31. R 3 Hydroxyacid Acyl CoA Synthetase  C141
   3 hydroxy cis myristol 7 en + ATP + CoA -> (R)-3-hydroxy-cis-myristol-7-eoyl-CoA + AMP + Diphosphate  (cytosol)
   Genes: k141_90_112

32. R  Hydroxyacyl CoANADP oxidoreductase
   3 oxo 5Z 8Z tetradec dienyl CoA + H+ + NADPH <-> 3 hydroxy 5Z 8Z tetradecedienyl CoA + NADP+  (cytosol)
   Genes: k141_233_52

33. R hydroxy acyl CoA thioesterase  C142
   3 hydroxy 5Z 8Z tetradecedienyl CoA + H2O -> 3 hydroxy 5Z 8Z tetradecedienic acid + CoA + H+  (cytosol)
   Genes: k141_249_9

34. R 3 Hydroxyacid Acyl CoA Synthetase  C142
   3 hydroxy 5Z 8Z tetradecedienic acid + ATP + CoA -> 3 hydroxy 5Z 8Z tetradecedienyl CoA + AMP + Diphosphate  (cytosol)
   Genes: k141_90_112

35. 3R  3 Hydroxyacyl CoANADP oxidoreductase, EC 1.1.1.36
   3-Oxohexanoyl-CoA + H+ + NADPH <-> (R)-Hydroxyhexanoyl-CoA + NADP+  (cytosol)
   Genes: k141_233_52
   MetaNetX MNXR104023

36. R hydroxy acyl CoA thioesterase  C60
   (R)-Hydroxyhexanoyl-CoA + H2O -> 3 hydroxyhexanoic acid + CoA + H+  (cytosol)
   Genes: k141_249_9

37. R 3 Hydroxyacid Acyl CoA Synthetase  C60
   3 hydroxyhexanoic acid + ATP + CoA -> (R)-Hydroxyhexanoyl-CoA + AMP + Diphosphate  (cytosol)
   Genes: k141_90_112

38. 3R  3 Hydroxyacyl CoANADP oxidoreductase
   3 oxoheptanoyl CoA + H+ + NADPH <-> 3 Hydroxyheptanoyl CoA + NADP+  (cytosol)
   Genes: k141_233_52

39. R hydroxy acyl CoA thioesterase  C70
   3 Hydroxyheptanoyl CoA + H2O -> 3 hydroxyheptanoic acid + CoA + H+  (cytosol)
   Genes: k141_249_9

40. R 3 Hydroxyacid Acyl CoA Synthetase  C70
   3 hydroxyheptanoic acid + ATP + CoA -> 3 Hydroxyheptanoyl CoA + AMP + Diphosphate  (cytosol)
   Genes: k141_90_112

41. 3R  3 Hydroxyacyl CoANADP oxidoreductase
   3 Oxononanoyl CoA + H+ + NADPH <-> 3 Hydroxynonanoyl CoA + NADP+  (cytosol)
   Genes: k141_233_52

42. R hydroxy acyl CoA thioesterase  C90
   3 Hydroxynonanoyl CoA + H2O -> 3 hydroxynonanoic acid + CoA + H+  (cytosol)
   Genes: k141_249_9

43. R 3 Hydroxyacid Acyl CoA Synthetase  C90
   3 hydroxynonanoic acid + ATP + CoA -> 3 Hydroxynonanoyl CoA + AMP + Diphosphate  (cytosol)
   Genes: k141_90_112

44. R  Hydroxyacyl CoANADP oxidoreductase
   3 Oxophenyldecanoyl CoA + H+ + NADPH <-> 3 Hydroxyphenyldecanoyl CoA + NADP+  (cytosol)
   Genes: k141_233_52

45. R hydroxy phenyl acyl CoA thioesterase  Phenyl C100
   3 Hydroxyphenyldecanoyl CoA + H2O -> 3 Hydroxy 10 phenyldecanoic acid + CoA + H+  (cytosol)
   Genes: k141_249_9

46. R 3 Hydroxyacid Acyl CoA Synthetase  Phenyl C100
   3 Hydroxy 10 phenyldecanoic acid + ATP + CoA -> 3 Hydroxyphenyldecanoyl CoA + AMP + Diphosphate  (cytosol)
   Genes: k141_90_112

47. R  Hydroxyacyl CoANADP oxidoreductase
   3 Oxophenylbutanoyl CoA + H+ + NADPH <-> 3 Hydroxyphenylbutanoyl CoA + NADP+  (cytosol)
   Genes: k141_233_52

48. R hydroxy phenyl acyl CoA thioesterase  Phenyl C40
   3 Hydroxyphenylbutanoyl CoA + H2O -> 3 Hydroxyphenylbutanoic acid + CoA + H+  (cytosol)
   Genes: k141_249_9

49. R 3 Hydroxyacid Acyl CoA Synthetase  Phenyl C40
   3 Hydroxyphenylbutanoic acid + ATP + CoA -> 3 Hydroxyphenylbutanoyl CoA + AMP + Diphosphate  (cytosol)
   Genes: k141_90_112

50. R  Hydroxyacyl CoANADP oxidoreductase
   3 Oxophenylpentanoyl CoA + H+ + NADPH <-> 3 Hydroxyphenylpentanoyl CoA + NADP+  (cytosol)
   Genes: k141_233_52

51. R hydroxy phenyl acyl CoA thioesterase  Phenyl C50
   3 Hydroxyphenylpentanoyl CoA + H2O -> 3 Hydroxy 5 phenylpentanoic acic + CoA + H+  (cytosol)
   Genes: k141_249_9

52. R 3 Hydroxyacid Acyl CoA Synthetase  Phenyl C50
   3 Hydroxy 5 phenylpentanoic acic + ATP + CoA -> 3 Hydroxyphenylpentanoyl CoA + AMP + Diphosphate  (cytosol)
   Genes: k141_90_112

53. R  Hydroxyacyl CoANADP oxidoreductase
   3 Oxophenylhexanoyl CoA + H+ + NADPH <-> 3 Hydroxyphenylhexanoyl CoA + NADP+  (cytosol)
   Genes: k141_233_52

54. R hydroxy phenyl acyl CoA thioesterase  Phenyl C60
   3 Hydroxyphenylhexanoyl CoA + H2O -> 3 Hydroxy 6 phenylhexanoic acid + CoA + H+  (cytosol)
   Genes: k141_249_9

55. R 3 Hydroxyacid Acyl CoA Synthetase  Phenyl C60
   3 Hydroxy 6 phenylhexanoic acid + ATP + CoA -> 3 Hydroxyphenylhexanoyl CoA + AMP + Diphosphate  (cytosol)
   Genes: k141_90_112

56. R  Hydroxyacyl CoANADP oxidoreductase
   3 Oxophenylheptanoyl CoA + H+ + NADPH <-> 3 Hydroxyphenylheptanoyl CoA + NADP+  (cytosol)
   Genes: k141_233_52

57. R hydroxy phenyl acyl CoA thioesterase  Phenyl C70
   3 Hydroxyphenylheptanoyl CoA + H2O -> 3 Hydroxy 7 phenylheptanoic acid + CoA + H+  (cytosol)
   Genes: k141_249_9

58. R 3 Hydroxyacid Acyl CoA Synthetase  Phenyl C70
   3 Hydroxy 7 phenylheptanoic acid + ATP + CoA -> 3 Hydroxyphenylheptanoyl CoA + AMP + Diphosphate  (cytosol)
   Genes: k141_90_112

59. R  Hydroxyacyl CoANADP oxidoreductase
   3 Oxophenyloctanoyl CoA + H+ + NADPH <-> 3 Hydroxyphenyloctanoyl CoA + NADP+  (cytosol)
   Genes: k141_233_52

60. R hydroxy phenyl acyl CoA thioesterase  Phenyl C80
   3 Hydroxyphenyloctanoyl CoA + H2O -> 3 Hydroxy 8 phenyloctanoic acid + CoA + H+  (cytosol)
   Genes: k141_249_9

61. R 3 Hydroxyacid Acyl CoA Synthetase  Phenyl C80
   3 Hydroxy 8 phenyloctanoic acid + ATP + CoA -> 3 Hydroxyphenyloctanoyl CoA + AMP + Diphosphate  (cytosol)
   Genes: k141_90_112

62. R  Hydroxyacyl CoANADP oxidoreductase
   3 Oxophenylnonanoyl CoA + H+ + NADPH <-> 3 Hydroxyphenylnonanoyl CoA + NADP+  (cytosol)
   Genes: k141_233_52

63. R hydroxy phenyl acyl CoA thioesterase  Phenyl C90
   3 Hydroxyphenylnonanoyl CoA + H2O -> 3 Hydroxy 9 phenylnonanoic acid + CoA + H+  (cytosol)
   Genes: k141_249_9

64. R 3 Hydroxyacid Acyl CoA Synthetase  Phenyl C90
   3 Hydroxy 9 phenylnonanoic acid + ATP + CoA -> 3 Hydroxyphenylnonanoyl CoA + AMP + Diphosphate  (cytosol)
   Genes: k141_90_112

65. R  Hydroxyacyl CoANADP oxidoreductase
   3 Oxo 6 acetylthiohexanoyl CoA + H+ + NADPH <-> 3 Hydroxy 6 acetylthiohexanoyl CoA + NADP+  (cytosol)
   Genes: k141_233_52

66. R hydroxy acetylthio acyl CoA thioesterase  Acetylthio C60
   3 Hydroxy 6 acetylthiohexanoyl CoA + H2O -> 3 Hydroxy 6acetylthiohexanoic acid + CoA + H+  (cytosol)
   Genes: k141_249_9

67. R 3 Hydroxyacid Acyl CoA Synthetase  Acetylthio C60
   3 Hydroxy 6acetylthiohexanoic acid + ATP + CoA -> 3 Hydroxy 6 acetylthiohexanoyl CoA + AMP + Diphosphate  (cytosol)
   Genes: k141_90_112

68. R 3 Hydroxyacid Acyl CoA Synthetase  C160
   3 Hydroxyhexadecanoic acid + ATP + CoA -> 3 Hydroxyhexadecanoyl CoA + AMP + Diphosphate  (cytosol)
   Genes: k141_90_112

69. R hydroxy acyl CoA thioesterase  C160
   3 Hydroxyhexadecanoyl CoA + H2O -> 3 Hydroxyhexadecanoic acid + CoA + H+  (cytosol)
   Genes: k141_249_9

70. R 3 Hydroxyacid Acyl CoA Synthetase  C50
   3 Hydroxypentanoic acid + ATP + CoA -> 3 Hydroxpypentoyl CoA + AMP + Diphosphate  (cytosol)
   Genes: k141_90_112

71. R hydroxy acyl CoA thioesterase  C50
   3 Hydroxpypentoyl CoA + H2O -> 3 Hydroxypentanoic acid + CoA + H+  (cytosol)
   Genes: k141_249_9

72. R 3 Hydroxyacid Acyl CoA Synthetase  Acetylthio C40
   3 Hydroxy 4 acetylthiobutanoic acid + ATP + CoA -> 3 Hydroxy 4 acetylthiobutanyl CoA + AMP + Diphosphate  (cytosol)
   Genes: k141_90_112

73. R hydroxy acetylthio acyl CoA thioesterase  Acetylthio C40
   3 Hydroxy 4 acetylthiobutanyl CoA + H2O -> 3 Hydroxy 4 acetylthiobutanoic acid + CoA + H+  (cytosol)
   Genes: k141_249_9

Genes: k141_90_112, k141_249_9, k141_233_52

Subsystem: PHAs Metabolism